Ubiquinone and other terpenoid-quinone biosynthesis in Thermoanaerobacter thermocopriae
Subsystem of KBase model GCF_000025645.1, a genome-scale metabolic model of Thermoanaerobacter thermocopriae. It holds 11 reactions and 4 genes.
The model file names no subsystems; reactions are grouped by the subsystem or pathway that their identifiers have in BiGG, VMH, KEGG or MetaCyc, so a group may be only a fragment of its pathway.

- 2-Oxoglutarate + L-Tyrosine ⇌ L-Glutamate + p-hydroxyphenylpyruvate in the cytosol. L-Tyrosine:2-oxoglutarate aminotransferase (EC 2.6.1.1, 2.6.1.5, 2.6.1.57), encoded by (THIT_RS05790 and THIT_RS01045 and THIT_RS03940) or THIT_RS09075.
- SHCHC → H2O + Succinylbenzoate in the cytosol. (1R,6R)-6-hydroxy-2-succinylcyclohexa-2,4-diene-1-carboxylate hydrolyase (2-succinylbenzoate-forming) (EC 4.2.1.113), no gene assigned.
- ATP + CoA + Succinylbenzoate → PPi + AMP + H+ + Succinylbenzoyl-CoA in the cytosol. O-Succinylbenzoate:CoA ligase (AMP-forming) (EC 6.2.1.26), no gene assigned.
- Succinylbenzoyl-CoA → CoA + 1-4-Dihydroxy-2-naphthoate in the cytosol. O-Succinylbenzoyl-CoA 1,4-dihydroxy-2-naphthoate-lyase (EC 4.1.3.36), no gene assigned.
- S-Adenosyl-L-methionine + 2-Octaprenyl-6-methoxy-1,4-benzoquinone → S-Adenosyl-homocysteine + H+ + 2-Octaprenyl-3-methyl-6-methoxy-1,4-benzoquinone in the cytosol. rxn03397_c0 (EC 2.1.1.201), no gene assigned.
- NADPH + O2 + H+ + 2-Octaprenyl-3-methyl-6-methoxy-1,4-benzoquinone → H2O + NADP + 2-Octaprenyl-3-methyl-5-hydroxy-6-methoxy-1,4-benzoquinone in the cytosol. 2-Octaprenyl-3-methyl-6-methoxy-1,4-benzoquinone ,NADPH2:oxygen oxidoreductase (EC 1.14.13.-), no gene assigned.
- S-Adenosyl-L-methionine + 2-Octaprenyl-3-methyl-5-hydroxy-6-methoxy-1,4-benzoquinone → S-Adenosyl-homocysteine + H+ + Ubiquinone-8 in the cytosol. 3-demethylubiquinone-9 3-o-methyltransferase (EC 2.1.1.64), no gene assigned.
- 4-Hydroxybenzoate + Farnesylfarnesylgeraniol → PPi + H+ + 3-Octaprenyl-4-hydroxybenzoate in the cytosol. all-trans-octaprenyl-diphosphate:4-hydroxybenzoate 3-octaprenyltransferase (EC 2.5.1.-, 2.5.1.39), no gene assigned.
- H+ + 3-Octaprenyl-4-hydroxybenzoate → CO2 + 2-Octaprenylphenol in the cytosol. 3-octaprenyl-4-hydroxybenzoate carboxy-lyase (EC 4.1.1.-), no gene assigned.
- Chorismate → Isochorismate in the cytosol. Chorismate hydroxymutase (EC 5.4.4.2, 5.4.99.6), no gene assigned.
- S-Adenosyl-L-methionine + 2-Octaprenyl-6-hydroxyphenol → S-Adenosyl-homocysteine + H+ + 2-Octaprenyl-6-methoxyphenol in the cytosol. S-adenosyl-L-methionine:3-(all-trans-octaprenyl)benzene-1,2-diol 2-O-methyltransferase (EC 2.1.1.222), no gene assigned.